ABC transporters - Paenibacillus sp. YPG26
KEGG pathway payg02010
Organism: Paenibacillus sp. YPG26 (Prokaryotes > Bacteria > Bacilli > Paenibacillus)
Derived from the reference map by orthology, which does not show that the pathway is active here.
Only part of this genome's gene assignments is listed here.
Class: Environmental Information Processing > Membrane transport

[Interactions and regulation (reference wiring, genes placed by orthology)]
- Sulfate/Thiosulfate is linked to cysT (relation type not given).
- Orthophosphate is linked to the complex of pstA + pstC (relation type not given).
- L-Glutamine is linked to LDO05_10010 [glnQ] (relation type not given).
- Alkanesulfonate is linked to LDO05_18300 [ssuA] (relation type not given).
- Molybdate is linked to modA (relation type not given).
- L-Cystine is linked to LDO05_01885 [tcyN] (relation type not given).
- Maltose/Maltodextrin is linked to ugpC (relation type not given).
- Galactose oligosaccharide/Cyclomaltodextrin/Maltodextrin is linked to the complex of ugpC + LDO05_02275 [ganQ]/LDO05_05835 [ganQ] + LDO05_05825 [cycB] (relation type not given).
- Melibiose/Raffinose/Isomaltotriose is linked to the complex of ugpC + LDO05_02875 [msmE] (relation type not given).
- Mannitol/D-Sorbitol is linked to ugpC (relation type not given).
- Sucrose/Maltose/alpha,alpha-Trehalose is linked to ugpC (relation type not given).
- Aldotetraouronic acid is linked to LDO05_01450 [lplA] (relation type not given).
- Oligopeptide is linked to LDO05_06875 [oppA] (relation type not given).
- Nickel(2+) is linked to the complex of LDO05_10395 [nikE] + LDO05_10390 [nikD] + nikA (relation type not given).
- Cellobiose is linked to ugpC (relation type not given).
- alpha-1,5-L-Arabinobiose/alpha-1,5-L-Arabinotriose/alpha-1,5-L-Arabinotetraose is linked to ugpC (relation type not given).
- Chitobiose is linked to ugpC (relation type not given).
- Coelichelin/Fe-enterobactin is linked to LDO05_18105 [fepC] (relation type not given).
- D-Glucose/D-Mannose is linked to ugpC (relation type not given).
- Zinc cation is linked to LDO05_07855 [znuA] (relation type not given).
- Methyl beta-D-galactoside is linked to mglC (relation type not given).
- AI-2/D-Ribose/D-Xylose is linked to LDO05_06305 [rbsB]/LDO05_08845 [rbsB] (relation type not given).
- sn-Glycerol 3-phosphate is linked to LDO05_17235 [ugpB] (relation type not given).

[Genes]
- modA (LDO05_18085): molybdate transport system substrate-binding protein [K02020]
- pstC (LDO05_04360): phosphate transport system permease protein [K02037]
- pstC (LDO05_05330): phosphate transport system permease protein [K02037]
- pstA (LDO05_04355): phosphate transport system permease protein [K02038]
- pstA (LDO05_05335): phosphate transport system permease protein [K02038]
- cysT (LDO05_02510): sulfate/thiosulfate transport system permease protein [K02046]
- LDO05_17235: ABC transporter substrate-binding protein [K05813]
- ftsX (LDO05_16385): cell division transport system permease protein [K09811]
- ftsE (LDO05_16390): cell division transport system ATP-binding protein [K09812]
- LDO05_07855: metal ABC transporter substrate-binding protein [K09815]
- LDO05_10010: amino acid ABC transporter ATP-binding protein [K10038; EC 7.4.2.1]
- ugpC (LDO05_00975): multiple sugar transport system ATP-binding protein [K10112; EC 7.5.2.-]
- LDO05_02875: extracellular solute-binding protein [K10117]
- LDO05_06305: substrate-binding domain-containing protein [K10439]
- LDO05_08845: substrate-binding domain-containing protein [K10439]
- mglC (LDO05_08865): methyl-galactoside transport system permease protein [K10541]
- LDO05_10395: ABC transporter ATP-binding protein [K10824; EC 7.2.2.11]
- LDO05_18300: aliphatic sulfonate ABC transporter substrate-binding protein [K15553]
- LDO05_06875: peptide ABC transporter substrate-binding protein [K15580]
- nikA (LDO05_10375): nickel transport system substrate-binding protein [K15584]
- LDO05_10390: ABC transporter ATP-binding protein [K15587; EC 7.2.2.11]
- LDO05_05825: maltose ABC transporter substrate-binding protein [K15770]
- LDO05_02275: sugar ABC transporter permease [K15772]
- LDO05_05835: sugar ABC transporter permease [K15772]
- LDO05_17380: amino acid ABC transporter ATP-binding/permease protein [K16012]
- cydD (LDO05_17385): ATP-binding cassette, subfamily C, bacterial CydD [K16013]
- LDO05_01885: amino acid ABC transporter ATP-binding protein [K16960; EC 7.4.2.1]
- LDO05_01450: ABC transporter substrate-binding protein [K17318]
- LDO05_17180: ABC transporter ATP-binding protein/permease [K18887]
- abc-f (LDO05_09930): lincosamide and streptogramin A transport system ATP-binding/permease protein [K19350]
- LDO05_18275: ABC transporter ATP-binding protein [K20459]
- LDO05_18105: ABC transporter ATP-binding protein [K23188; EC 7.2.2.17, 7.2.2.-]
